One subsystem of 2702.488 (emmamglass/bacterialvaginosis_interactions), a genome-scale metabolic model of Gardnerella vaginalis: 6 reactions and 10 genes.
The model file names no subsystems; reactions are grouped by the subsystem or pathway that their identifiers have in BiGG, VMH, KEGG or MetaCyc, so a group may be only a fragment of its pathway.
Gene identifiers with a prefix, such as cazo:G3A45_06055, appear to be sequence matches in KEGG and can belong to other species.

reaction | equation | compartment | EC | gene rule | PMID
Hexokinase | ATP + D-Glucose <=> D-glucose-6-phosphate + ADP + H+ | cytosol | 2.7.1.1, 2.7.1.2 | cazo:G3A45_06055 or art:Arth_0580 or gvg:HMPREF0421_20897 or gvh:HMPREF9231_0053 or pmo:Pmob_0855 | -
1D-myo-inositol-3-phosphate lyase (isomerizing) | 6-O-phosphonato-alpha-D-glucopyranose => Inositol 3-phosphate | cytosol | 5.5.1.4 | gvh:HMPREF9231_1287 | -
Myo-Inositol-1(Or 4)-Monophosphatase | Inositol 3-phosphate + H2O => Phosphate + L-Inositol | cytosol | 3.1.3.25 | gvg:HMPREF0421_20796 | -
Dttp:Alpha-D-Glucose-1-Phosphate Thymidylyltransferase | TTP + Glucose-1-phosphate <=> PPi + dTDPglucose | cytosol | 2.7.7.24 | gvg:HMPREF0421_20399 | -
Dtdp-Glucose 4,6-Dehydratase | dTDPglucose => dTDP-4-oxo-6-deoxy-D-glucose + H2O | cytosol | 4.2.1.46 | gvh:HMPREF9231_1155 | -
dTDP-4-dehydro-6-deoxy-D-glucose 3,5-epimerase | dTDP-4-oxo-6-deoxy-D-glucose <=> dTDP-4-oxo-L-rhamnose | cytosol | 5.1.3.13 | mhos:CXR34_13810 | -

Genes: gvg:HMPREF0421_20796, gvh:HMPREF9231_1155, cazo:G3A45_06055, art:Arth_0580, gvg:HMPREF0421_20897, gvh:HMPREF9231_0053, pmo:Pmob_0855, gvh:HMPREF9231_1287, gvg:HMPREF0421_20399, mhos:CXR34_13810

Subsystem: Streptomycin biosynthesis